AGORA2 Yersinia enterocolitica subsp palearctica YE 149: Squalene and cholesterol synthesis
Organism: Yersinia enterocolitica subsp palearctica YE 149
3 reactions and 6 genes.

- (R)-5-Diphosphomevalonate + ATP → ADP + CO2 + Isopentenyl diphosphate + phosphate in the cytosol. Diphosphomevalonate Decarboxylase, Cytosol, encoded by WP_005166079.1. MetaNetX MNXR68753.
- Farnesyl diphosphate ⇌ alpha-Farnesene + Diphosphate in the cytosol. (2E,6E)-farnesyl-diphosphate diphosphate-lyase(alpha-farnesene-forming), encoded by WP_005158591.1 or YE149_RS19705.
- ATP + (R)-mevalonate → (R)-5-phosphonatomevalonate(3-) + ADP + H+ in the cytosol. Mevalonate Kinase (ATP) Cytosol, encoded by WP_005165286.1 or WP_005160566.1 or YE149_RS03070. MetaNetX MNXR3507.